A KEGG organism pathway
Organism: Canis lupus dingo (dingo) (Eukaryotes > Animals > Mammals > Carnivora)
Projected from a reference pathway through KEGG orthologs, so not all of it need apply to this organism.

## Interactions and regulation (reference wiring, genes placed by orthology)
- Key: -> activation, -| inhibition, => induced expression, =| repressed expression, --- binding, -+- dissociation, ..> indirect effect, -/- lost interaction, ... state change.
- TNF -> TNFRSF1A
- TNFRSF1A -> NFKB1/RELA (indirect effect)
- NFKB1/RELA => IL6
- IL6 -> IL6R
- IL6R => SOCS3 (indirect effect)
- SOCS3 -| IRS1/IRS2
- IRS1/IRS2 -> PIK3CD group (PIK3CD, PIK3CB, PIK3CA, PIK3R3, PIK3R1, PIK3R2)
- PIK3CD group -> AKT2/AKT3/AKT1 (indirect effect)
- AKT2/AKT3/AKT1 -| GSK3A/GSK3B (phosphorylation)
- INS -> INSR
- INSR -> IRS1/IRS2
- LEP -> LEPR
- LEPR -> PRKAA2 group (PRKAA2, PRKAA1, PRKAB2, PRKAB1, PRKAG3, PRKAG2, PRKAG1) (indirect effect)
- D-Glucose -> MLXIPL/MLX/MLXIP
- MLXIPL/MLX/MLXIP => PKLR
- NR1H3 --- RXRA
- the complex of NR1H3 + RXRA => SREBF1
- ADIPOQ -> ADIPOR1/ADIPOR2
- ADIPOQ -> PPARA (indirect effect)
- ADIPOR1/ADIPOR2 -> PRKAA2 group (indirect effect)
- PPARA --- RXRA
- Fatty acid -> PPARA; CDC42 group (CDC42, 112660852 [CDC42], 112672066 [CDC42], 112675684 [CDC42]); RAC1; TNF; ERN1; EIF2AK3 (indirect effect)
- Fatty acid -> FASLG
- TNF -> MAPK10/MAPK9/MAPK8 (indirect effect)
- MAPK10/MAPK9/MAPK8 -> ITCH (phosphorylation)
- ITCH -> CASP8 (indirect effect)
- CASP8 -> BID/112667429 [BID]
- BID/112667429 [BID] -> 112653556 [CYC]/112670591 [CYC]/112678206 [CYC] (indirect effect)
- 112653556 [CYC]/112670591 [CYC]/112678206 [CYC] -> CASP3; CASP7 (indirect effect)
- RAC1 -> MAP3K11
- MAP3K11 -> MAPK10/MAPK9/MAPK8 (indirect effect)
- MAPK10/MAPK9/MAPK8 -> FOS/JUN
- CDC42 group -> MAP3K11
- EIF2AK3 phosphorylates EIF2S1
- EIF2S1 -> ATF4
- ATF4 -> DDIT3
- DDIT3 -> BCL2L11
- BCL2L11 -> BAX
- ERN1 -> TRAF2; XBP1
- XBP1 => CEBPA
- TRAF2 -> MAP3K5; IKBKB
- MAP3K5 -> MAPK10/MAPK9/MAPK8
- IKBKB -> NFKB1/RELA
- NFKB1/RELA => IL1A/IL1B; TNF
- FASLG -> FAS
- FAS -> CASP8 (indirect effect)

## Genes
- SDHA (112662906): succinate dehydrogenase [ubiquinone] flavoprotein subunit, mitochondrial isoform X1 [K00234; EC 1.3.5.1]
- SDHB (112660061): succinate dehydrogenase [ubiquinone] iron-sulfur subunit, mitochondrial isoform X1 [K00235; EC 1.3.5.1]
- 112675119: succinate dehydrogenase [ubiquinone] iron-sulfur subunit, mitochondrial-like [K00235; EC 1.3.5.1]
- SDHC (112643036): succinate dehydrogenase cytochrome b560 subunit, mitochondrial isoform X1 [K00236]
- SDHD (112671340): succinate dehydrogenase [ubiquinone] cytochrome b small subunit, mitochondrial isoform X1 [K00237]
- 112645623: cytochrome b-c1 complex subunit Rieske, mitochondrial [K00411; EC 7.1.1.8]
- 112662205: cytochrome c1, heme protein, mitochondrial [K00413]
- 112665750: cytochrome b-c1 complex subunit 1, mitochondrial isoform X1 [K00414]
- 112640264: cytochrome b-c1 complex subunit 2, mitochondrial isoform X2 [K00415]
- 112669654: cytochrome b-c1 complex subunit 2, mitochondrial-like [K00415]
- 112642556: cytochrome b-c1 complex subunit 6, mitochondrial isoform X1 [K00416]
- 112650722: cytochrome b-c1 complex subunit 7 isoform X1 [K00417]
- 112650058: cytochrome b-c1 complex subunit 8 isoform X1 [K00418]
- 112676792: cytochrome b-c1 complex subunit 9 isoform X2 [K00419]
- 112666200: cytochrome b-c1 complex subunit 10 [K00420]
- PIK3CD (112646871): phosphatidylinositol 4,5-bisphosphate 3-kinase catalytic subunit delta isoform isoform X5 [K00922; EC 2.7.1.153]
- PIK3CB (112661215): phosphatidylinositol 4,5-bisphosphate 3-kinase catalytic subunit beta isoform [K00922; EC 2.7.1.153]
- PIK3CA (112662621): phosphatidylinositol 4,5-bisphosphate 3-kinase catalytic subunit alpha isoform [K00922; EC 2.7.1.153]
- BAX (112645177): apoptosis regulator BAX [K02159]
- CASP3 (112675231): caspase-3 isoform X1 [K02187; EC 3.4.22.56]
- 112646773: cytochrome c oxidase subunit 4 isoform 1, mitochondrial isoform X1 [K02263]
- 112673765: cytochrome c oxidase subunit 4 isoform 2, mitochondrial [K02263]
- 112669019: cytochrome c oxidase subunit 5A, mitochondrial-like [K02264]
- 112675573: cytochrome c oxidase subunit 5A, mitochondrial [K02264]
- 112669031: cytochrome c oxidase subunit 5B, mitochondrial-like [K02265]
- 112670808: cytochrome c oxidase subunit 5B, mitochondrial isoform X1 [K02265]
- 112640146: cytochrome c oxidase subunit 6A2, mitochondrial [K02266]
- 112655679: cytochrome c oxidase subunit 6A1, mitochondrial-like [K02266]
- 112667822: LOW QUALITY PROTEIN: cytochrome c oxidase subunit 6A1, mitochondrial-like [K02266]
- 112676672: cytochrome c oxidase subunit 6A1, mitochondrial isoform X1 [K02266]
- 112643623: cytochrome c oxidase subunit 6B1 isoform X1 [K02267]
- 112644991: cytochrome c oxidase subunit 6B2 [K02267]
- 112657639: cytochrome c oxidase subunit 6B1-like [K02267]
- 112660066: cytochrome c oxidase subunit 6B1-like [K02267]
- 112665643: cytochrome c oxidase subunit 6B1 [K02267]
- 112678400: cytochrome c oxidase subunit 6C [K02268]
- 112643625: cytochrome c oxidase subunit 7A1, mitochondrial isoform X1 [K02270]
- 112658567: cytochrome c oxidase subunit 7A2, mitochondrial isoform X1 [K02270]
- COX7A2L (112664458): cytochrome c oxidase subunit 7A-related protein, mitochondrial [K02270]
- 118355483: cytochrome c oxidase subunit 7A2, mitochondrial-like [K02270]
- 112643473: cytochrome c oxidase subunit 7B, mitochondrial-like [K02271]
- 112650945: cytochrome c oxidase subunit 7B, mitochondrial-like [K02271]
- 112652117: cytochrome c oxidase subunit 7B2, mitochondrial [K02271]
- 112664558: cytochrome c oxidase subunit 7B, mitochondrial-like [K02271]
- 112671885: cytochrome c oxidase subunit 7B, mitochondrial [K02271]
- 112678421: cytochrome c oxidase subunit 7B, mitochondrial-like [K02271]
- 118352292: cytochrome c oxidase subunit 7B, mitochondrial-like [K02271]
- 112653522: cytochrome c oxidase subunit 7C, mitochondrial [K02272]
- 112669591: cytochrome c oxidase subunit 7C, mitochondrial-like [K02272]
- 112671697: cytochrome c oxidase subunit 7C, mitochondrial-like [K02272]
- 112675990: cytochrome c oxidase subunit 7C, mitochondrial-like [K02272]
- 125753053: cytochrome c oxidase subunit 7C, mitochondrial-like [K02272]
- 112653719: cytochrome c oxidase subunit 8A, mitochondrial-like [K02273]
- 112659430: cytochrome c oxidase subunit 8A, mitochondrial [K02273]
- 112671942: cytochrome c oxidase subunit 8A, mitochondrial-like [K02273]
- NFKB1 (112644595): nuclear factor NF-kappa-B p105 subunit isoform X3 [K02580]
- PIK3R3 (112642563): phosphatidylinositol 3-kinase regulatory subunit gamma isoform X1 [K02649]
- PIK3R1 (112660199): phosphatidylinositol 3-kinase regulatory subunit alpha isoform X1 [K02649]
- PIK3R2 (112666735): phosphatidylinositol 3-kinase regulatory subunit beta [K02649]
- GSK3B (112677588): glycogen synthase kinase-3 beta isoform X3 [K03083; EC 2.7.11.26]
- TNF (112641287): tumor necrosis factor [K03156]
- TNFRSF1A (112669080): tumor necrosis factor receptor superfamily member 1A isoform X2 [K03158]
- TRAF2 (112677465): TNF receptor-associated factor 2 isoform X2 [K03173; EC 2.3.2.27]
- EIF2S1 (112658058): eukaryotic translation initiation factor 2 subunit 1 [K03237]
- NDUFS1 (112656793): NADH-ubiquinone oxidoreductase 75 kDa subunit, mitochondrial isoform X1 [K03934; EC 7.1.1.2]
- NDUFS2 (112643024): NADH dehydrogenase [ubiquinone] iron-sulfur protein 2, mitochondrial [K03935; EC 7.1.1.2]
- NDUFS3 (112663336): NADH dehydrogenase [ubiquinone] iron-sulfur protein 3, mitochondrial [K03936; EC 7.1.1.2]
- 112646084: NADH dehydrogenase [ubiquinone] iron-sulfur protein 4, mitochondrial-like [K03937]
- NDUFS4 (112651294): NADH dehydrogenase [ubiquinone] iron-sulfur protein 4, mitochondrial isoform X1 [K03937]
- NDUFS5 (112642341): NADH dehydrogenase [ubiquinone] iron-sulfur protein 5 isoform X1 [K03938]
- NDUFS6 (112662703): NADH dehydrogenase [ubiquinone] iron-sulfur protein 6, mitochondrial [K03939]
- NDUFS7 (112666186): NADH dehydrogenase [ubiquinone] iron-sulfur protein 7, mitochondrial isoform X1 [K03940; EC 7.1.1.2]
- NDUFS8 (112659312): NADH dehydrogenase [ubiquinone] iron-sulfur protein 8, mitochondrial isoform X3 [K03941; EC 7.1.1.2]
- 112667486: NADH dehydrogenase [ubiquinone] iron-sulfur protein 8, mitochondrial-like [K03941; EC 7.1.1.2]
- 112647056: NADH dehydrogenase [ubiquinone] flavoprotein 1, mitochondrial [K03942; EC 7.1.1.2]
- NDUFV1 (112659341): NADH dehydrogenase [ubiquinone] flavoprotein 1, mitochondrial [K03942; EC 7.1.1.2]
- NDUFV2 (112648058): NADH dehydrogenase [ubiquinone] flavoprotein 2, mitochondrial [K03943; EC 7.1.1.2]
- NDUFV3 (112669177): NADH dehydrogenase [ubiquinone] flavoprotein 3, mitochondrial isoform X1 [K03944]
- NDUFA1 (112649282): NADH dehydrogenase [ubiquinone] 1 alpha subcomplex subunit 1 [K03945]
- 112655613: LOW QUALITY PROTEIN: NADH dehydrogenase [ubiquinone] 1 alpha subcomplex subunit 1-like [K03945]
- 112663986: NADH dehydrogenase [ubiquinone] 1 alpha subcomplex subunit 1-like [K03945]
- 112669712: NADH dehydrogenase [ubiquinone] 1 alpha subcomplex subunit 1-like [K03945]
- 112653127: NADH dehydrogenase [ubiquinone] 1 alpha subcomplex subunit 2-like [K03946]
- NDUFA2 (112658832): NADH dehydrogenase [ubiquinone] 1 alpha subcomplex subunit 2 [K03946]
- 112651067: NADH dehydrogenase [ubiquinone] 1 alpha subcomplex subunit 3-like [K03947]
- 112671733: NADH dehydrogenase [ubiquinone] 1 alpha subcomplex subunit 3-like [K03947]
- 125752483: NADH dehydrogenase [ubiquinone] 1 alpha subcomplex subunit 3 [K03947]
- 112643457: cytochrome c oxidase subunit NDUFA4-like [K03948]
- 112659729: cytochrome c oxidase subunit NDUFA4-like [K03948]
- COXFA4 (112674847): cytochrome c oxidase subunit NDUFA4 [K03948]
- 112675526: cytochrome c oxidase subunit NDUFA4-like [K03948]
- 112675938: cytochrome c oxidase subunit NDUFA4-like [K03948]
- COXFA4L2 (112677988): NADH dehydrogenase [ubiquinone] 1 alpha subcomplex subunit 4-like 2 isoform X1 [K03948]
- 112649746: NADH dehydrogenase [ubiquinone] 1 alpha subcomplex subunit 5-like isoform X1 [K03949]
- 112657429: LOW QUALITY PROTEIN: NADH dehydrogenase [ubiquinone] 1 alpha subcomplex subunit 5-like [K03949]
- NDUFA5 (112675011): NADH dehydrogenase [ubiquinone] 1 alpha subcomplex subunit 5 [K03949]
- 118354020: LOW QUALITY PROTEIN: NADH dehydrogenase [ubiquinone] 1 alpha subcomplex subunit 5-like [K03949]
- NDUFA6 (112666700): NADH dehydrogenase [ubiquinone] 1 alpha subcomplex subunit 6 [K03950]
- NDUFA7 (112666407): NADH dehydrogenase [ubiquinone] 1 alpha subcomplex subunit 7 [K03951]
- NDUFA8 (112677158): NADH dehydrogenase [ubiquinone] 1 alpha subcomplex subunit 8 isoform X1 [K03952]
- NDUFA9 (112669059): NADH dehydrogenase [ubiquinone] 1 alpha subcomplex subunit 9, mitochondrial [K03953]
- NDUFA10 (112670006): NADH dehydrogenase [ubiquinone] 1 alpha subcomplex subunit 10, mitochondrial isoform X1 [K03954]
- NDUFAB1 (112640237): acyl carrier protein, mitochondrial [K03955]
- 112651654: acyl carrier protein, mitochondrial-like [K03955]
- NDUFA11 (112666355): NADH dehydrogenase [ubiquinone] 1 alpha subcomplex subunit 11 isoform X4 [K03956]
- 112646040: NADH dehydrogenase [ubiquinone] 1 beta subcomplex subunit 1 [K03957]
- 118351720: NADH dehydrogenase [ubiquinone] 1 beta subcomplex subunit 1-like [K03957]
- 118355324: NADH dehydrogenase [ubiquinone] 1 beta subcomplex subunit 1-like [K03957]
- NDUFB1 (118355555): NADH dehydrogenase [ubiquinone] 1 beta subcomplex subunit 1 [K03957]
- 112649336: NADH dehydrogenase [ubiquinone] 1 beta subcomplex subunit 2, mitochondrial-like [K03958]
- NDUFB2 (112650992): NADH dehydrogenase [ubiquinone] 1 beta subcomplex subunit 2, mitochondrial isoform X1 [K03958]
- NDUFB3 (112656283): LOW QUALITY PROTEIN: NADH dehydrogenase [ubiquinone] 1 beta subcomplex subunit 3 [K03959]
- NDUFB4 (112677535): NADH dehydrogenase [ubiquinone] 1 beta subcomplex subunit 4 isoform X2 [K03960]
- 112644265: NADH dehydrogenase [ubiquinone] 1 beta subcomplex subunit 5, mitochondrial-like [K03961]
- NDUFB5 (112662850): NADH dehydrogenase [ubiquinone] 1 beta subcomplex subunit 5, mitochondrial [K03961]
- NDUFB6 (112650486): NADH dehydrogenase [ubiquinone] 1 beta subcomplex subunit 6 isoform X1 [K03962]
- 112678755: NADH dehydrogenase [ubiquinone] 1 beta subcomplex subunit 6-like [K03962]
- NDUFB7 (112666636): NADH dehydrogenase [ubiquinone] 1 beta subcomplex subunit 7 [K03963]
- NDUFB8 (112672201): NADH dehydrogenase [ubiquinone] 1 beta subcomplex subunit 8, mitochondrial isoform X1 [K03964]
- NDUFB9 (112662129): NADH dehydrogenase [ubiquinone] 1 beta subcomplex subunit 9 isoform X1 [K03965]
- NDUFB10 (112640558): NADH dehydrogenase [ubiquinone] 1 beta subcomplex subunit 10 [K03966]
- 112648012: NADH dehydrogenase [ubiquinone] 1 beta subcomplex subunit 10-like [K03966]
- NDUFC1 (112669293): NADH dehydrogenase [ubiquinone] 1 subunit C1, mitochondrial [K03967]
- NDUFC2 (112642121): NADH dehydrogenase [ubiquinone] 1 subunit C2 [K03968]
- ATF4 (112667576): cyclic AMP-dependent transcription factor ATF-4 [K04374]
- FOS (112657374): protein c-Fos [K04379]
- IL1A (112664387): interleukin-1 alpha [K04383]
- FASLG (112648603): tumor necrosis factor ligand superfamily member 6 [K04389]
- FAS (112656223): tumor necrosis factor receptor superfamily member 6 isoform X2 [K04390]
- RAC1 (112646333): ras-related C3 botulinum toxin substrate 1 isoform X2 [K04392]
- CDC42 (112659940): cell division control protein 42 homolog isoform X1 [K04393]
- 112660852: cell division control protein 42 homolog [K04393]
- 112672066: cell division control protein 42 homolog [K04393]
- 112675684: cell division control protein 42 homolog [K04393]
- CASP7 (112672357): caspase-7 isoform X1 [K04397; EC 3.4.22.60]
- CASP8 (112656364): caspase-8 isoform X1 [K04398; EC 3.4.22.61]
- MAP3K11 (112659238): mitogen-activated protein kinase kinase kinase 11 [K04419; EC 2.7.11.25]
- MAP3K5 (112644173): mitogen-activated protein kinase kinase kinase 5 [K04426; EC 2.7.11.25]
- MAPK10 (112645941): mitogen-activated protein kinase 10 isoform X1 [K04440; EC 2.7.11.24]
- MAPK9 (112659577): mitogen-activated protein kinase 9 isoform X1 [K04440; EC 2.7.11.24]
- MAPK8 (112671968): mitogen-activated protein kinase 8 isoform X3 [K04440; EC 2.7.11.24]
- MAPK14 (112641479): mitogen-activated protein kinase 14 isoform X1 [K04441; EC 2.7.11.24]
- MAPK13 (112641481): mitogen-activated protein kinase 13 [K04441; EC 2.7.11.24]
- MAPK11 (112665560): mitogen-activated protein kinase 11 isoform X3 [K04441; EC 2.7.11.24]
- MAPK12 (112665622): mitogen-activated protein kinase 12 isoform X2 [K04441; EC 2.7.11.24]
- JUN (112647115): transcription factor Jun [K04448]
- DDIT3 (112677982): DNA damage-inducible transcript 3 protein [K04452]
- AKT2 (112645463): RAC-beta serine/threonine-protein kinase isoform X1 [K04456; EC 2.7.11.1]
- AKT3 (112648737): RAC-gamma serine/threonine-protein kinase isoform X1 [K04456; EC 2.7.11.1]
- AKT1 (112658031): RAC-alpha serine/threonine-protein kinase [K04456; EC 2.7.11.1]
- IL1B (112664386): interleukin-1 beta [K04519]
- INS (112663225): insulin [K04526]
- INSR (112666443): insulin receptor isoform X1 [K04527; EC 2.7.10.1]
- SOCS3 (112672873): suppressor of cytokine signaling 3 [K04696]
- 112667429: BH3 interacting domain death agonist [K04726]
- BID (118352478): BH3-interacting domain death agonist isoform X1 [K04726]
- RELA (112659193): transcription factor p65 isoform X1 [K04735]
- IL6R (112647724): interleukin-6 receptor subunit alpha isoform X1 [K05055]
- LEPR (112647177): leptin receptor isoform X1 [K05062]
- IL6 (112670562): interleukin-6 [K05405]
- LEP (112675047): leptin [K05424]
- ITCH (112673839): E3 ubiquitin-protein ligase Itchy homolog isoform X1 [K05632; EC 2.3.2.26]
- IRS2 (112655863): insulin receptor substrate 2 isoform X2 [K07187]
- SREBF1 (112647246): sterol regulatory element-binding protein 1 isoform X2 [K07197]
- PRKAA2 (112647094): 5'-AMP-activated protein kinase catalytic subunit alpha-2 isoform X1 [K07198; EC 2.7.11.31]
- PRKAA1 (112652680): 5'-AMP-activated protein kinase catalytic subunit alpha-1 isoform X1 [K07198; EC 2.7.11.31]
- PRKAB2 (112664082): 5'-AMP-activated protein kinase subunit beta-2 isoform X2 [K07199]
- PRKAB1 (112676653): 5'-AMP-activated protein kinase subunit beta-1 [K07199]
- PRKAG3 (112656757): 5'-AMP-activated protein kinase subunit gamma-3 isoform X3 [K07200]
- PRKAG2 (112663432): 5'-AMP-activated protein kinase subunit gamma-2 isoform X1 [K07200]
- PRKAG1 (112678282): 5'-AMP-activated protein kinase subunit gamma-1 isoform X3 [K07200]
- IKBKB (112656000): inhibitor of nuclear factor kappa-B kinase subunit beta isoform X2 [K07209; EC 2.7.11.10]
- PPARA (112665976): peroxisome proliferator-activated receptor alpha isoform X1 [K07294]
- ADIPOQ (112662739): adiponectin isoform X1 [K07296]
- ADIPOR1 (112667041): adiponectin receptor protein 1 [K07297]
- ADIPOR2 (112668989): adiponectin receptor protein 2 isoform X3 [K07297]
- 112672552: cytochrome P450 2E1 [K07415; EC 1.14.14.-]
- RXRA (112677388): retinoic acid receptor RXR-alpha isoform X1 [K08524]
- PPARG (112661459): peroxisome proliferator-activated receptor gamma isoform X1 [K08530]
- NR1H3 (112663309): oxysterols receptor LXR-alpha isoform X1 [K08536]
- 112653556: cytochrome c [K08738]
- 112670591: cytochrome c [K08738]
- 112678206: cytochrome c [K08738]
- GSK3A (112645392): glycogen synthase kinase-3 alpha [K08822; EC 2.7.11.26]
- ERN1 (112652886): serine/threonine-protein kinase/endoribonuclease IRE1 isoform X1 [K08852; EC 2.7.11.1, 3.1.26.-]
- EIF2AK3 (112664364): eukaryotic translation initiation factor 2-alpha kinase 3 [K08860; EC 2.7.11.1]
- XBP1 (112676769): LOW QUALITY PROTEIN: X-box-binding protein 1 [K09027]
- CEBPA (112645571): CCAAT/enhancer-binding protein alpha [K09055]
- MLXIPL (112646154): carbohydrate-responsive element-binding protein isoform X1 [K09113]
- MLX (112655385): max-like protein X isoform X1 [K09113]
- MLXIP (112676497): MLX-interacting protein isoform X1 [K09113]
- CXCL8 (112652282): interleukin-8 [K10030]
- NDUFB11 (112673263): NADH dehydrogenase [ubiquinone] 1 beta subcomplex subunit 11, mitochondrial [K11351]
- NDUFA12 (112654563): NADH dehydrogenase [ubiquinone] 1 alpha subcomplex subunit 12 [K11352]
- NDUFA13 (112666789): NADH dehydrogenase [ubiquinone] 1 alpha subcomplex subunit 13 isoform X1 [K11353]
- PKLR (112648931): pyruvate kinase PKLR isoform X2 [K12406; EC 2.7.1.40]
- TGFB1 (112645426): transforming growth factor beta-1 proprotein isoform X1 [K13375]
- IRS1 (112669817): insulin receptor substrate 1 [K16172]
- BCL2L11 (112664417): bcl-2-like protein 11 isoform X1 [K16341]

The pathway described above: Non-alcoholic fatty liver disease - Canis lupus dingo (dingo)
KEGG pathway clud04932
Class: Human Diseases > Endocrine and metabolic disease
